Thiamine metabolism in Pseudomonas aeruginosa (strain PA7)
Subsystem of Path2Models BMID000000141162, a genome-scale metabolic model of Pseudomonas aeruginosa (strain PA7). It holds 12 reactions and 12 genes.
The model assigns no subsystems; reactions are grouped by the KEGG pathway of their KEGG reaction, so a group may be only a fragment of its pathway. Arrows are two-way because the pipeline did not curate directions.

1. glycine oxidase (MNXR17317_i), EC 1.4.3.19
   2-iminoacetate <-> glycine  (intracellular)
   Genes: PSPA7_5188
   KEGG R07463

2. L-cysteine:[ThiI] sulfurtransferase (MNXR48815_i), EC 2.8.1.7
   L-cysteine zwitterion + [Enzyme]-cysteine <-> L-alanine zwitterion + [Enzyme]-S-sulfanylcysteine  (intracellular)
   Genes: PSPA7_1299
   KEGG R07460

3. R07461 (MNXR17315_i)
   [Enzyme]-S-sulfanylcysteine + C15813 <-> C15814  (intracellular)
   Genes: PSPA7_5851
   KEGG R07461

4. ATP:4-amino-2-methyl-5-phosphomethylpyrimidine phosphotransferase (MNXR55840_i), EC 2.7.4.7
   2-Methyl-4-amino-5-hydroxymethylpyrimidine diphosphate + ADP <-> ATP + 4-amino-2-methyl-5-phosphonatomethylpyrimidine(2-)  (intracellular)
   Genes: PSPA7_1133 or MetaCyc_GHMY_1133_MONOMER
   KEGG R04509

5. ATP:4-amino-5-hydroxymethyl-2-methylpyrimidine 5-phosphotransferase (MNXR2985_i), EC 2.7.1.49
   H(+) + ADP + 4-amino-2-methyl-5-phosphonatomethylpyrimidine(2-) <-> ATP + 4-amino-5-hydroxymethyl-2-methylpyrimidine  (intracellular)
   Genes: PSPA7_1133 or MetaCyc_GHMY_1133_MONOMER
   KEGG R03471

6. R03472 (MNXR15334_i)
   4-amino-5-hydroxymethyl-2-methylpyrimidine <-> 5-amino-1-(5-phosphonato-D-ribosyl)imidazol-3-ium  (intracellular)
   Genes: PSPA7_5702
   KEGG R03472

7. 2-methyl-4-amino-5-hydroxymethylpyrimidine-diphosphate:4-methyl-5-(2-phosphoethyl)-thiazole 2-methyl-4-aminopyridine-5-methenyltransferase (MNXR55960_i), EC 2.5.1.3
   H(+) + 2-Methyl-4-amino-5-hydroxymethylpyrimidine diphosphate + 4-methyl-5-(2-phosphonatooxyethyl)thiazole(2-) <-> diphosphate(3-) + thiamine(1+) monophosphate(2-)  (intracellular)
   Genes: PSPA7_1132 or MetaCyc_GHMY_1132_MONOMER
   KEGG R03223

8. ATP:thiamin-phosphate phosphotransferase (MNXR55959_i), EC 2.7.4.16
   ATP + thiamine(1+) monophosphate(2-) <-> ADP + Thiamine diphosphate  (intracellular)
   Genes: PSPA7_1050 or MetaCyc_GHMY_1050_MONOMER
   KEGG R00617

9. Thiamin diphosphate phosphohydrolase (MNXR55934_i), EC 3.6.1.15
   H2O + Thiamine diphosphate <-> H(+) + thiamine(1+) monophosphate(2-) + phosphate  (intracellular)
   Genes: PSPA7_1050
   KEGG R00615

10. 1-Deoxy-D-xylulose-5-phosphate pyruvate-lyase (carboxylating) (MNXR1819_i), EC 2.2.1.7
   H(+) + pyruvate + D-glyceraldehyde 3-phosphate <-> CO(2) + 1-deoxy-D-xylulose 5-phosphate(2-)  (intracellular)
   Genes: PSPA7_1057 or MetaCyc_GHMY_1057_MONOMER
   KEGG R05636

11. ATP:4-methyl-5-(2-hydroxyethyl)-thiazole 2-phosphotransferase (MNXR2946_i), EC 2.7.1.50
   H(+) + ADP + 4-methyl-5-(2-phosphonatooxyethyl)thiazole(2-) <-> ATP + 5-(2-hydroxyethyl)-4-methylthiazole  (intracellular)
   Genes: MetaCyc_GHMY_1132_MONOMER
   KEGG R04448

12. 2-(2-carboxy-4-methylthiazol-5-yl)ethyl phosphate isomerase (MNXR19154_i), EC 5.3.99.10
   2-(2-carboxy-4-methylthiazol-5-yl)ethyl phosphate <-> (R,Z)- 2-(2-carboxy-4-methylthiazol-5(2H)-ylidene)ethyl phosphate  (intracellular)
   KEGG R09977